One subsystem of C3M06 (sirno/niche_expansion_data), a genome-scale metabolic model of an organism or community that the file does not name: 11 reactions and 7 genes.
The model file names no subsystems; reactions are grouped by the subsystem or pathway that their identifiers have in BiGG, VMH, KEGG or MetaCyc, so a group may be only a fragment of its pathway.

1. Aldehyde dehydrogenase  propanal  NAD
   H2O + Nicotinamide adenine dinucleotide + Propanal → 2 H+ + Nicotinamide adenine dinucleotide - reduced + Propionate (n-C3:0)  (cytosol)
   Genes: SEED_fig_6666666_289278_peg_4697

2. Aldehyde dehydrogenase  aminoacetaldehyde  NAD
   H2O + Nicotinamide adenine dinucleotide + Aminoacetaldehyde → Glycine + H+ + Nicotinamide adenine dinucleotide - reduced  (cytosol)
   Genes: SEED_fig_6666666_289278_peg_4697

3. Aldehyde dehydrogenase  hexanal  NAD, EC 1.2.1.3, 1.2.1.36, 1.2.1.48
   H2O + Nicotinamide adenine dinucleotide + Hexanal → 2 H+ + Hexanoate (n-C6:0) + Nicotinamide adenine dinucleotide - reduced  (cytosol)
   Genes: SEED_fig_6666666_289278_peg_4697

4. FORAMD, EC 3.5.1.49
   H2O + Formamide → Formate + Ammonium  (cytosol)
   Genes: SEED_fig_6666666_289278_peg_4044

5. Galactarate dehydratase, EC 4.2.1.42
   D Galactarate → H2O + 5 Dehydro 4 deoxy D glucarate  (cytosol)
   Genes: SEED_fig_6666666_289278_peg_3397

6. 5 dehydro 4 deoxyglucarate aldolase, EC 4.1.2.20
   5 Dehydro 4 deoxy D glucarate → Pyruvate + 2 Hydroxy 3 oxopropanoate  (cytosol)

7. 2 hydroxy 3 oxopropionate reductase  NAD, EC 1.1.1, 1.1.1.60
   (R)-Glycerate + Nicotinamide adenine dinucleotide ⇌ H+ + Nicotinamide adenine dinucleotide - reduced + 2 Hydroxy 3 oxopropanoate  (cytosol)
   Genes: SEED_fig_6666666_289278_peg_1788

8. Inositol catabolic reactions  lumped
   ATP + 2-Inosose → ADP + Dihydroxyacetone phosphate + 2 H+ + Malonate semialdehyde  (cytosol)
   Genes: SEED_fig_6666666_289278_peg_3359 and SEED_fig_6666666_289278_peg_4594

9. Methyl cis aconitase
   2-Methylcitrate ⇌ Methylisocitrate  (cytosol)

10. Maltodextrin glucosidase  dextrin
   2 H2O + Dextrin → 2 D-Glucose  (cytosol)
   Genes: SEED_fig_6666666_289278_peg_156

11. Salicin 6 phosphate glucohydrolase, EC 3.2.1.86
   H2O + Salicin 6-phosphate → D-Glucose 6-phosphate + 2 Hydroxymethyl phenol  (cytosol)

Genes: SEED_fig_6666666_289278_peg_4697, SEED_fig_6666666_289278_peg_4044, SEED_fig_6666666_289278_peg_3397, SEED_fig_6666666_289278_peg_1788, SEED_fig_6666666_289278_peg_3359, SEED_fig_6666666_289278_peg_4594, SEED_fig_6666666_289278_peg_156

Subsystem: Carbohydrates and related molecules